Purine metabolism in Homo sapiens
Subsystem of blankName (saracardoso/Metabolic_Models), a genome-scale metabolic model of Homo sapiens. It holds 104 reactions and 138 genes.

- ADP + H2O → AMP + H+ + Pi in the cytosol. MAR03998 (EC 3.6.1.5, 3.6.1.6), encoded by ENTPD2 or ENTPD1 or ENTPD3 or CANT1 or ENTPD5 or ENTPD8 or ENTPD4 or ENTPD6. PMID 11278936. Closed in the default model.
- ATP → cAMP + PPi in the cytosol. MAR04000 (EC 4.6.1.1, 4.6.1.2), encoded by (GUCY1B1 and GUCY1A1) or GUCY2C or ADCY2 or GUCY2F or ADCY7 or ADCY4 or GUCY2D or ADCY3 or ADCY10 or GUCY1A2 or ADCY8 or NPR2 or ADCY9 or ADCY1 or NPR1 or ADCY5 or ADCY6. PMID 10966920, 15659711.
- cAMP + H2O → AMP + H+ in the cytosol. MAR04014 (EC 3.1.4.17), encoded by PDE4A or PDE8A or PDE6C or PDE4C or PDE10A or PDE8B or PDE4D or PDE1A or PDE1B or PDE11A or PDE6A or PDE6B or IL18BP or PDE5A or PDE6H or PDE3B or PDE1C or PDE6D or PDE9A or PDE7B or PDE3A or PDE4B or PDE6G or PDE2A or PDE7A. PMID 10441464, 11368177, 14604994, 17324123, 3007144. Closed in the default model.
- 2 ADP → AMP + ATP in the cytosol. MAR04002 (EC 2.7.4.3), encoded by AK2 or AK6 or AK1 or AK7 or AK3 or AK5 or AK9 or AK4 or AK8 or TAF9. PMID 16798851, 1969292, 211388, 6182143, 6244157. Closed in the default model.
- 2 ADP → AMP + ATP in the mitochondria. MAR04004 (EC 2.7.4.3), encoded by AK2 or AK6 or AK1 or AK7 or AK3 or AK5 or AK9 or AK4 or AK8 or TAF9. PMID 16798851, 1969292, 211388, 6182143, 6244157. Closed in the default model.
- AMP + H2O → adenosine + Pi in the cytosol. MAR04010 (EC 3.1.3.5), encoded by ACP3 or NT5C2 or NT5C1A or NT5C3A or NT5C or NT5E or NT5C3B or RBAK or NT5C1B or NT5M or NT5C1B-RDH14. PMID 1550832. Closed in the default model.
- adenosine + ATP → ADP + AMP + H+ in the cytosol. MAR04012 (EC 2.7.1.20, 2.7.1.74), encoded by ADK or DCK. PMID 132087, 3030413, 6315069.
- adenosine + H2O → inosine + NH3 in the cytosol. MAR04481 (EC 3.5.4.4), encoded by ADA2 or ADA. PMID 15016824.
- inosine + Pi ⇌ hypoxanthine + ribose-1-phosphate in the cytosol. MAR04574 (EC 2.4.2.1), encoded by PNP. PMID 2301, 37803.
- IMP + PPi ⇌ hypoxanthine + PRPP in the cytosol. MAR04418 (EC 2.4.2.8), encoded by HPRT1. PMID 16861950.
- H2O + hypoxanthine + NAD+ → H+ + NADH + xanthine in the cytosol. MAR04519 (EC 1.17.1.4), encoded by XDH. PMID 2713424, 8248161. Closed in the default model.
- H2O + NAD+ + xanthine → H+ + NADH + urate in the cytosol. MAR04646 (EC 1.17.1.4), encoded by XDH. PMID 11246119, 12632927.
- H2O2 + urate → alloxan + 2 H+ + urea in the cytosol. MAR06602 (EC 1.11.1.7), encoded by PRDX6 or EPX or PXDN or PXDNL or LPO. PMID 10600166. Closed in the default model.
- H2O + O2 + urate ⇌ 5-hydroxyisourate + H2O2 in the cytosol. MAR06611 (EC 1.7.3.3), no gene assigned.
- 5-hydroxyisourate + H2O → allantoin + CO2 in the cytosol. MAR06610, no gene assigned. PMID 8248161, 11342423.
- urate → H+ + urate radical in the cytosol. RE2591C (EC 2.5.1.18), no gene assigned. PMID 8325534. Closed in the default model.
- H2O + urate radical → hydroxide + urate in the cytosol. MAR06605, no gene assigned. PMID 8325534. Closed in the default model.
- ascorbate + urate radical → monodehydroascorbate + urate in the cytosol. MAR06606, no gene assigned. PMID 8325534. Closed in the default model.
- H2O + urate radical → hydroxyl radical + urate in the cytosol. MAR06607, no gene assigned. Closed in the default model.
- H2O + O2 + xanthine → H2O2 + urate in the cytosol. MAR04649 (EC 1.17.3.2), encoded by XDH. PMID 16087479, 1643670, 16756494, 18600557, 8343533. Closed in the default model.
- Pi + xanthosine ⇌ ribose-1-phosphate + xanthine in the cytosol. MAR04663 (EC 2.4.2.1), encoded by PNP. PMID 2301, 37803.
- guanosine + Pi ⇌ guanine + ribose-1-phosphate in the cytosol. MAR04651 (EC 2.4.2.15, 2.4.2.1), encoded by PNP. PMID 2301, 37803.
- GMP + PPi ⇌ guanine + PRPP in the cytosol. MAR04452 (EC 2.4.2.8), encoded by HPRT1. PMID 15178494, 17081813, 7402756.
- guanine + H2O → NH3 + xanthine in the cytosol. MAR04518 (EC 3.5.4.3), encoded by GDA. PMID 10348987, 14342518, 16742482, 4821397, 4822729, 950009. Closed in the default model.
- PRPP + xanthine → PPi + xanthosine-5-phosphate in the cytosol. MAR04664 (EC 2.4.2.22), encoded by HPRT1.
- ATP + glutamine + H2O + xanthosine-5-phosphate → AMP + glutamate + GMP + 2 H+ + PPi in the cytosol. MAR04046 (EC 6.3.5.2), encoded by GMPS. PMID 3436958, 6260205, 8089153.
- ADP + GDP ⇌ ATP + GMP in the cytosol. MAR04020 (EC 2.7.4.8), encoded by GUK1. PMID 8663313.
- GMP + H+ + NADPH → IMP + NADP+ + NH3 in the cytosol. MAR04419 (EC 1.7.1.7), encoded by GMPR2 or GMPR. PMID 12009299, 12669231. Closed in the default model.
- FAICAR ⇌ H2O + IMP in the cytosol. MAR04038 (EC 3.5.4.10), encoded by ATIC. PMID 8567683, 9332377.
- H2O + IMP + NAD+ → H+ + NADH + xanthosine-5-phosphate in the cytosol. MAR04040 (EC 1.1.1.205), encoded by IMPDH1 or IMPDH2. PMID 4371273.
- ATP + NH3 + xanthosine-5-phosphate → AMP + GMP + H+ + PPi in the cytosol. MAR04453 (EC 6.3.4.1), encoded by GMPS. PMID 6260205, 6698284, 7559506, 7706277, 8089153.
- GMP + H2O → guanosine + Pi in the cytosol. MAR04449 (EC 3.1.3.5), encoded by ACP3 or NT5C2 or NT5C1A or NT5C3A or NT5C or NT5E or NT5C3B or RBAK or NT5C1B or NT5M or NT5C1B-RDH14. PMID 10899995. Closed in the default model.
- H2O + xanthosine-5-phosphate → Pi + xanthosine in the cytosol. MAR04705 (EC 3.1.3.5), encoded by ACP3 or NT5C2 or NT5C1A or NT5C3A or NT5C or NT5E or NT5C3B or RBAK or NT5C1B or NT5M or NT5C1B-RDH14. PMID 11690631, 17405878, 6284244, 7999131.
- aspartate + GTP + IMP → adenylosuccinate + GDP + 2 H+ + Pi in the cytosol. MAR04042 (EC 6.3.4.4), encoded by ADSS2 or ADSS1. PMID 1592113.
- AMP + fumarate ⇌ adenylosuccinate in the cytosol. MAR04412 (EC 4.3.2.2), encoded by TNRC6B or ADSL. PMID 1872474.
- H2O + IMP → inosine + Pi in the cytosol. MAR04417 (EC 3.1.3.5), encoded by ACP3 or NT5C2 or NT5C1A or NT5C3A or NT5C or NT5E or NT5C3B or RBAK or NT5C1B or NT5M or NT5C1B-RDH14. PMID 11690631, 7999131. Closed in the default model.
- ATP + inosine → ADP + H+ + IMP in the cytosol. Insosine Kinase, no gene assigned. Closed in the default model.
- 2-deoxy-D-ribose-1-phosphate + guanine ⇌ deoxyguanosine + Pi in the cytosol. MAR04603 (EC 2.4.2.1, 2.4.2.4), encoded by TYMP or PNP. PMID 2301, 37803.
- ATP + deoxyguanosine → ADP + dGMP + H+ in the cytosol. MAR04600 (EC 2.7.1.113), encoded by DGUOK. PMID 15748706.
- dGMP + H2O → deoxyguanosine + Pi in the cytosol. MAR04602 (EC 3.1.3.5), encoded by ACP3 or NT5C2 or NT5C1A or NT5C3A or NT5C or NT5E or NT5C3B or RBAK or NT5C1B or NT5M or NT5C1B-RDH14. PMID 11690631, 17405878, 6284244, 7999131. Closed in the default model.
- ADP + dGDP ⇌ ATP + dGMP in the cytosol. MAR05353 (EC 2.7.4.8), encoded by GUK1. PMID 164875, 211390, 3024975, 4307347, 5552394.
- AMP + PPi ⇌ adenine + PRPP in the cytosol. MAR04085 (EC 2.4.2.7), encoded by APRT. PMID 6778226, 692402.
- 2-deoxy-D-ribose-1-phosphate + adenine ⇌ deoxyadenosine + Pi in the cytosol. MAR04695 (EC 2.4.2.1, 2.4.2.4), encoded by TYMP or PNP. PMID 2301, 37803.
- deoxyadenosine + H2O → deoxyinosine + NH3 in the cytosol. MAR04694 (EC 3.5.4.4), encoded by ADA2 or ADA. PMID 12381379, 4625871, 9388.
- 2-deoxy-D-ribose-1-phosphate + hypoxanthine ⇌ deoxyinosine + Pi in the cytosol. MAR04709 (EC 2.4.2.1, 2.4.2.4), encoded by TYMP or PNP. PMID 2301, 37803.
- adenine + H2O → hypoxanthine + NH3 in the cytosol. MAR09797, no gene assigned. Closed in the default model.
- H2O + hypoxanthine + O2 → H2O2 + xanthine in the cytosol. MAR04520 (EC 1.17.3.2), encoded by XDH. PMID 11993848, 1643670, 3010873, 8343533. Closed in the default model.
- glutamine + H2O + PRPP → 5-phosphoribosylamine + glutamate + PPi in the cytosol. MAR04406 (EC 2.4.2.14), encoded by PPAT. PMID 447621, 8380692.
- 5-phosphoribosylamine + ATP + glycine → ADP + GAR + H+ + Pi in the cytosol. MAR04799 (EC 6.3.4.13), encoded by GART. PMID 8299947.
- adenosine + GTP → AMP + GDP + H+ in the cytosol. Adenosine Kinase, no gene assigned. PMID 16816105, 17403938. Closed in the default model.
- adenosine + dGTP → AMP + dGDP + H+ in the cytosol. Adenosine Kinase, no gene assigned. PMID 16816105, 17403938. Closed in the default model.
- dGDP + H+ + PEP → dGTP + pyruvate in the cytosol. MAR04573 (EC 2.7.1.40), encoded by PKM or PKLR. PMID 1009117, 7154942. Closed in the default model.
- ADP + dGTP → ATP + dGDP in the cytosol. MAR04570 (EC 2.7.4.6), encoded by NME1-NME2 or NME3 or NME4 or NME5 or NME7 or NME6 or NME1 or NME2. PMID 11768308, 2546816, 2832402. Closed in the default model.
- AMP + H2O → adenosine + Pi in the extracellular. MAR04081 (EC 3.1.3.5), encoded by ACP3 or NT5C2 or NT5C1A or NT5C3A or NT5C or NT5E or NT5C3B or RBAK or NT5C1B or NT5M or NT5C1B-RDH14. PMID 1550832. Closed in the default model.
- adenosine + H2O → inosine + NH3 in the extracellular. MAR04482 (EC 3.5.4.4), encoded by ADA2 or ADA. PMID 15016824.
- AMP + H2O → adenosine + Pi in the mitochondria. MAR04082 (EC 3.1.3.5), encoded by ACP3 or NT5C2 or NT5C1A or NT5C3A or NT5C or NT5E or NT5C3B or RBAK or NT5C1B or NT5M or NT5C1B-RDH14. PMID 1550832. Closed in the default model.
- GTP → cGMP + PPi in the cytosol. MAR04022 (EC 4.6.1.1, 4.6.1.2), encoded by (GUCY1B1 and GUCY1A1) or GUCY2C or ADCY2 or GUCY2F or ADCY7 or ADCY4 or GUCY2D or ADCY3 or ADCY10 or GUCY1A2 or ADCY8 or NPR2 or ADCY9 or ADCY1 or NPR1 or ADCY5 or ADCY6. PMID 11952099.
- cGMP + H2O → GMP + H+ in the cytosol. MAR04048 (EC 3.1.4.17, 3.1.4.35), encoded by PDE4A or PDE8A or PDE6C or PDE4C or PDE10A or PDE8B or PDE4D or PDE1A or PDE1B or PDE11A or PDE6A or PDE6B or IL18BP or PDE5A or PDE6H or PDE3B or PDE1C or PDE6D or PDE9A or PDE7B or PDE3A or PDE4B or PDE6G or PDE2A or PDE7A. PMID 14604994. Closed in the default model.
- AMP + H2O → IMP + NH3 in the cytosol. MAR04080 (EC 3.5.4.17, 3.5.4.6), encoded by AMPD2 or AMPD1 or AMPD3. PMID 12482028, 7034783.
- AMP + PPi ⇌ adenine + PRPP in the extracellular. MAR04086 (EC 2.4.2.7), encoded by APRT. PMID 6778226, 692402.
- GDP + H2O → GMP + H+ + Pi in the extracellular. MAR04134 (EC 3.6.1.5, 3.6.1.6, 3.6.1.42), encoded by ENTPD2 or ENTPD1 or ENTPD3 or CANT1 or ENTPD5 or ENTPD8 or ENTPD4 or ENTPD6. PMID 8529670.
- GMP + H2O → guanosine + Pi in the extracellular. MAR04450 (EC 3.1.3.5), encoded by ACP3 or NT5C2 or NT5C1A or NT5C3A or NT5C or NT5E or NT5C3B or RBAK or NT5C1B or NT5M or NT5C1B-RDH14. PMID 10899995.
- ADP + GDP ⇌ ATP + GMP in the mitochondria. MAR04135 (EC 2.7.4.8), encoded by GUK1. PMID 8663313.
- ADP + GMP + H+ → ATP + guanosine in the mitochondria. MAR04451 (EC 2.7.1.73), no gene assigned.
- GTP + H2O → GMP + H+ + PPi in the cytosol. MAR04168 (EC 3.6.1.19, 3.6.1.8), encoded by ITPA. PMID 11278832, 4310599.
- GDP + H+ + PEP → GTP + pyruvate in the cytosol. MAR04171 (EC 2.7.1.40), encoded by PKM or PKLR. PMID 1009117, 7154942. Closed in the default model.
- H2O + ITP → H+ + IDP + Pi in the extracellular. MAR04290 (EC 3.6.1.5), encoded by ENTPD1 or ENTPD3 or ENTPD8. PMID 15652174, 16752921, 17095758. Closed in the default model.
- glucose + ITP → glucose-6-phosphate + H+ + IDP in the cytosol. MAR04486 (EC 2.7.1.1), encoded by HKDC1 or HK1 or HK2 or HK3. PMID 16906315, 7061426, 7150652, 8717435. Closed in the default model.
- ADP + ITP ⇌ ATP + IDP in the cytosol. MAR04291 (EC 2.7.4.6), encoded by NME1-NME2 or NME3 or NME4 or NME5 or NME7 or NME6 or NME1 or NME2. PMID 11768308.
- fructose + ITP → fructose-6-phosphate + H+ + IDP in the cytosol. MAR04488 (EC 2.7.1.1), encoded by HKDC1 or HK1 or HK2 or HK3. PMID 16906315, 7061426, 7150652, 8717435. Closed in the default model.
- ITP + mannose → H+ + IDP + mannose-6-phosphate in the cytosol. MAR04492 (EC 2.7.1.1), encoded by HKDC1 or HK1 or HK2 or HK3. PMID 16906315, 7061426, 7150652, 8717435. Closed in the default model.
- glucosamine + ITP → glucosamine-6-phosphate + H+ + IDP in the cytosol. MAR04495 (EC 2.7.1.1), encoded by HKDC1 or HK1 or HK2 or HK3. PMID 16906315, 7061426, 7150652, 8717435. Closed in the default model.
- ATP + thioredoxin → dATP + H2O + oxidized thioredoxin in the cytosol. MAR04611 (EC 1.17.4.1), encoded by (RRM2B and TXN2 and RRM1 and RRM2) or (RRM2B and TXN and RRM1 and RRM2). PMID 6121703, 8074691.
- dATP + glucose → dADP + glucose-6-phosphate + H+ in the cytosol. MAR04487 (EC 2.7.1.1), encoded by HKDC1 or HK1 or HK2 or HK3. PMID 16906315, 7061426, 7150652, 8717435. Closed in the default model.
- dADP + H+ + PEP → dATP + pyruvate in the cytosol. MAR04421 (EC 2.7.1.40), encoded by PKM or PKLR. PMID 1009117, 7154942.
- dATP + fructose → dADP + fructose-6-phosphate + H+ in the cytosol. MAR04489 (EC 2.7.1.1), encoded by HKDC1 or HK1 or HK2 or HK3. PMID 16906315, 7061426, 7150652, 8717435. Closed in the default model.
- ADP + dADP → ATP + dAMP in the cytosol. MAR04480 (EC 2.7.4.11, 2.7.4.3), encoded by AK2 or ACADVL or AK6 or ACOX3 or AK1 or ACADM or AK7 or AK3 or ACAD8 or AK5 or AK9 or AK4 or AK8 or ACAD9. PMID 11768308. Closed in the default model.
- dAMP + H2O → deoxyadenosine + Pi in the cytosol. MAR04632 (EC 3.1.3.5), encoded by ACP3 or NT5C2 or NT5C1A or NT5C3A or NT5C or NT5E or NT5C3B or RBAK or NT5C1B or NT5M or NT5C1B-RDH14. PMID 11690631, 17405878, 6284244, 7999131. Closed in the default model.
- dATP + mannose → dADP + H+ + mannose-6-phosphate in the cytosol. MAR04493 (EC 2.7.1.1), encoded by HKDC1 or HK1 or HK2 or HK3. PMID 16906315, 7061426, 7150652, 8717435. Closed in the default model.
- dATP + glucosamine → dADP + glucosamine-6-phosphate + H+ in the cytosol. MAR04496 (EC 2.7.1.1), encoded by HKDC1 or HK1 or HK2 or HK3. PMID 16906315, 7061426, 7150652, 8717435.
- ADP + dATP → ATP + dADP in the cytosol. MAR04044 (EC 2.7.4.6), encoded by NME1-NME2 or NME3 or NME4 or NME5 or NME7 or NME6 or NME1 or NME2. PMID 11768308. Closed in the default model.
- ADP + thioredoxin → dADP + H2O + oxidized thioredoxin in the cytosol. MAR04612 (EC 1.17.4.1), encoded by (RRM2B and TXN2 and RRM1 and RRM2) or (RRM2B and TXN and RRM1 and RRM2). PMID 6121703, 8074691.
- GTP + thioredoxin → dGTP + H2O + oxidized thioredoxin in the cytosol. MAR04614 (EC 1.17.4.1), encoded by (RRM2B and TXN2 and RRM1 and RRM2) or (RRM2B and TXN and RRM1 and RRM2). PMID 6121703, 8074691.
- GDP + thioredoxin → dGDP + H2O + oxidized thioredoxin in the cytosol. MAR04615 (EC 1.17.4.1), encoded by (RRM2B and TXN2 and RRM1 and RRM2) or (RRM2B and TXN and RRM1 and RRM2). PMID 6121703, 8074691.
- CTP + thioredoxin → dCTP + H2O + oxidized thioredoxin in the cytosol. MAR04617 (EC 1.17.4.1), encoded by (RRM2B and TXN2 and RRM1 and RRM2) or (RRM2B and TXN and RRM1 and RRM2). PMID 6121703, 8074691.
- thioredoxin + UTP → dUTP + H2O + oxidized thioredoxin in the cytosol. MAR04618 (EC 1.17.4.1), encoded by (RRM2B and TXN2 and RRM1 and RRM2) or (RRM2B and TXN and RRM1 and RRM2). PMID 6121703, 8074691.
- CDP + thioredoxin → dCDP + H2O + oxidized thioredoxin in the cytosol. MAR04619 (EC 1.17.4.1), encoded by (RRM2B and TXN2 and RRM1 and RRM2) or (RRM2B and TXN and RRM1 and RRM2). PMID 6121703, 8074691.
- thioredoxin + UDP → dUDP + H2O + oxidized thioredoxin in the cytosol. MAR04621 (EC 1.17.4.1), encoded by (RRM2B and TXN2 and RRM1 and RRM2) or (RRM2B and TXN and RRM1 and RRM2). PMID 6121703, 8074691.
- 5-phosphoribosyl-4-carboxy-5-aminoimidazole + H+ ⇌ AIR + CO2 in the cytosol. MAR04804 (EC 4.1.1.21), encoded by PAICS. PMID 4772278.
- ATP + glutamine + H2O + N-formyl-GAR → 5-phosphoribosylformylglycinamidine + ADP + glutamate + H+ + Pi in the cytosol. MAR04808 (EC 6.3.5.3), encoded by PFAS. PMID 6722784.
- 5-phosphoribosylformylglycinamidine + ATP → ADP + AIR + 2 H+ + Pi in the cytosol. MAR04802 (EC 6.3.3.1), encoded by GART. PMID 4084560.
- 5-phosphoribosyl-4-carboxy-5-aminoimidazole + aspartate + ATP → ADP + H+ + Pi + SAICAR in the cytosol. MAR04810 (EC 6.3.2.6), encoded by PAICS. PMID 17224163.
- AICAR + fumarate ⇌ SAICAR in the cytosol. MAR04812 (EC 4.3.2.2), encoded by TNRC6B or ADSL. PMID 1872474.
- 10-formyl-THF + AICAR ⇌ FAICAR + THF in the cytosol. MAR04814 (EC 2.1.2.3), encoded by ATIC. PMID 11381136.
- GTP + uridine → GDP + H+ + UMP in the cytosol. MAR05301 (EC 2.7.1.48), encoded by UCK1 or UCK2 or UCKL1.
- H2O2 + urate → alloxan + 2 H+ + urea in the extracellular. MAR06603 (EC 1.11.1.7), encoded by PRDX6 or EPX or PXDN or PXDNL or LPO. PMID 10600166. Closed in the default model.
- ADP-ribose + H2O → AMP + 2 H+ + ribose-5-phosphate in the cytosol. MAR07144 (EC 3.6.1.13, 3.6.1.53), encoded by TRPM2 or NUDT5 or ADPRM or NUDT9. Closed in the default model.
- H2O + hypoxanthine + O2 → H2O2 + xanthine in the peroxisome. MAR08755 (EC 1.17.3.2), encoded by XDH. Closed in the default model.
- H2O + NAD+ + xanthine → H+ + NADH + urate in the peroxisome. MAR04648 (EC 1.17.1.4), encoded by XDH. PMID 11246119, 12632927. Closed in the default model.
- H2O + O2 + xanthine → H2O2 + urate in the peroxisome. MAR04650 (EC 1.17.3.2), encoded by XDH. PMID 16087479, 1643670, 16756494, 18600557, 8343533. Closed in the default model.
- ADP + GTP → ATP + GDP in the cytosol. MAR04016 (EC 2.7.4.6), encoded by NME1-NME2 or NME3 or NME4 or NME5 or NME7 or NME6 or NME1 or NME2. PMID 11768308. Closed in the default model.
- ADP + GTP → ATP + GDP in the mitochondria. MAR04018 (EC 2.7.4.6), encoded by NME1-NME2 or NME3 or NME4 or NME5 or NME7 or NME6 or NME1 or NME2. PMID 11768308. Closed in the default model.
- ADP + dATP → ATP + dADP in the mitochondria. MAR04420 (EC 2.7.4.6), encoded by NME1-NME2 or NME3 or NME4 or NME5 or NME7 or NME6 or NME1 or NME2. PMID 11768308.
- ADP + dGTP → ATP + dGDP in the mitochondria. MAR04572 (EC 2.7.4.6), encoded by NME1-NME2 or NME3 or NME4 or NME5 or NME7 or NME6 or NME1 or NME2. PMID 11768308, 2546816, 2832402.

Genes: ENTPD2, ENTPD1, ENTPD3, CANT1, ENTPD5, ENTPD8, ENTPD4, ENTPD6, GUCY1B1, GUCY1A1, GUCY2C, ADCY2, GUCY2F, ADCY7, ADCY4, GUCY2D, ADCY3, ADCY10, GUCY1A2, ADCY8, NPR2, ADCY9, ADCY1, NPR1, ADCY5, ADCY6, AK2, AK6, AK1, AK7, AK3, AK5, AK9, AK4, AK8, TAF9, ACP3, NT5C2, NT5C1A, NT5C3A, NT5C, NT5E, NT5C3B, RBAK, NT5C1B, NT5M, NT5C1B-RDH14, ADK, DCK, PDE4A, PDE8A, PDE6C, PDE4C, PDE10A, PDE8B, PDE4D, PDE1A, PDE1B, PDE11A, PDE6A, PDE6B, IL18BP, PDE5A, PDE6H, PDE3B, PDE1C, PDE6D, PDE9A, PDE7B, PDE3A, PDE4B, PDE6G, PDE2A, PDE7A, GUK1, ATIC, IMPDH1, IMPDH2, ADSS2, ADSS1, GMPS, AMPD2, AMPD1, AMPD3, APRT, ITPA, PKM, PKLR, PPAT, TNRC6B, ADSL, HPRT1, GMPR2, GMPR, ACADVL, ACOX3, ACADM, ACAD8, ACAD9, ADA2, ADA, HKDC1, HK1, HK2, HK3, GDA, XDH, PNP, DGUOK, TYMP, RRM2B, TXN2, RRM1, RRM2, TXN, GART, PAICS, PFAS, UCK1, UCK2, UCKL1, PRDX6, EPX, PXDN, PXDNL, LPO, TRPM2, NUDT5, ADPRM, NUDT9, NME1-NME2, NME3, NME4, NME5, NME7, NME6, NME1, NME2